One subsystem of AGORA2 Helicobacter pylori Hp M6, a genome-scale metabolic model of Helicobacter pylori Hp M6, version 2.01: 19 reactions and 14 genes.
Reactions are grouped by the subsystem they have in other AGORA2 strains.

1. arabinose isomerase, EC 5.3.1.3
   D-Arabinose <-> D-ribulose  (cytoplasm)

2. D-ribulokinase (reversible), EC 2.7.1.16, 2.7.1.47
   ATP + D-ribulose <-> ADP + proton + D-ribulose 5-phosphate(2-)  (cytoplasm)

3. Ribulose 5-Phosphate 3-Epimerase, EC 5.1.3.1
   D-ribulose 5-phosphate(2-) <-> D-xylulose 5-phosphate(2-)  (cytoplasm)
   Genes: WP_000861425.1 or AYS15_RS01195

4. D-xylulose-5-phosphate:thiamin diphosphate glycolaldehydetransferase
   proton + Thiamine diphosphate + D-xylulose 5-phosphate(2-) <-> alpha,beta-Dihydroxyethyl-ThDP + Glyceraldehyde 3-phosphate  (cytoplasm)
   Genes: WP_001879099.1

5. Transaldolase, EC 2.2.1.2
   Glyceraldehyde 3-phosphate + Sedoheptulose 7-phosphate <-> D-Erythrose 4-phosphate + D-Fructose 6-phosphate  (cytoplasm)
   Genes: 992122.3.170_41.peg

6. Sedoheptulose 1,7-bisphosphate D-glyceraldehyde-3-phosphate-lyase, EC 4.1.2.13
   Sedoheptulose 1,7-bisphosphate <-> Dihydroxyacetone phosphate + D-Erythrose 4-phosphate  (cytoplasm)
   Genes: AYS15_RS02345

7. Transketolase, EC 2.2.1.1
   D-Erythrose 4-phosphate + D-xylulose 5-phosphate(2-) <-> D-Fructose 6-phosphate + Glyceraldehyde 3-phosphate  (cytoplasm)
   Genes: 992122.3.661_42.peg

8. Transketolase, EC 2.2.1.1
   alpha-D-Ribose 5-phosphate + D-xylulose 5-phosphate(2-) <-> Glyceraldehyde 3-phosphate + Sedoheptulose 7-phosphate  (cytoplasm)
   Genes: 992122.3.661_42.peg

9. beta-D-Glucose-6-phosphateNADP+ 1-oxoreductase, EC 1.1.1.49
   beta-D-glucose 6-phosphate + Nicotinamide adenine dinucleotide phosphate <-> 6-phospho-D-glucono-1,5-lactone + proton + Nicotinamide adenine dinucleotide phosphate - reduced  (cytoplasm)
   Genes: 992122.3.7_46.peg

10. Glucose 6-Phosphate Dehydrogenase, EC 1.1.1.363, 1.1.1.49
   D-Glucose 6-phosphate + Nicotinamide adenine dinucleotide phosphate <-> 6-phospho-D-glucono-1,5-lactone + proton + Nicotinamide adenine dinucleotide phosphate - reduced  (cytoplasm)
   Genes: 992122.3.7_46.peg

11. 6-Phosphogluconolactonase, EC 3.1.1.31
   6-phospho-D-glucono-1,5-lactone + Water -> 6-Phospho-D-gluconate + proton  (cytoplasm)
   Genes: 992122.3.6_31.peg

12. 6-phosphogluconate dehydratase, EC 4.2.1.12
   6-Phospho-D-gluconate -> 2-Dehydro-3-deoxy-D-gluconate 6-phosphate + Water  (cytoplasm)
   Genes: 992122.3.8_2.peg

13. 2-dehydro-3-deoxy-phosphogluconate aldolase, EC 4.1.2.14
   2-Dehydro-3-deoxy-D-gluconate 6-phosphate -> Glyceraldehyde 3-phosphate + Pyruvate  (cytoplasm)

14. Glucose dehydrogenase (ubiquinone-8 as acceptor), periplasmatic
   D-glucose [periplasm] + Water [periplasm] + Ubiquinone-8 [cytoplasm] -> D-gluconate [periplasm] + proton [periplasm] + Ubiquinol-8 [cytoplasm]

15. gluconokinase, EC 2.7.1.12
   ATP + D-gluconate -> 6-Phospho-D-gluconate + ADP + proton  (cytoplasm)

16. ATP:Sedoheptulose 1-Phosphotransferase, EC 2.7.1.3
   Sedoheptulose + ATP <-> Sedoheptulose 1-phosphate + ADP + proton  (cytoplasm)
   Genes: WP_033590622.1

17. Phosphopentomutase, EC 5.4.2.-, 5.4.2.2, 5.4.2.7
   alpha-D-Ribose 1-phosphate <-> alpha-D-Ribose 5-phosphate  (cytoplasm)
   Genes: AYS15_RS06830 or WP_001172174.1

18. Phosphoribosylpyrophosphate Synthetase, EC 2.7.6.1
   ATP + alpha-D-Ribose 5-phosphate <-> AMP + proton + 5-Phospho-alpha-D-ribose 1-diphosphate  (cytoplasm)
   Genes: AYS15_RS05025 or WP_001879206.1

19. 2-Deoxy-D-Ribose 1-Phosphate 1, 5-Phosphomutase Ec:5.4.2.7
   2-Deoxy-D-ribose 1-phosphate <-> 2-deoxy-D-ribose 5-phosphate(2-)  (cytoplasm)
   Genes: AYS15_RS06830 or WP_001172174.1

Subsystem: Pentose phosphate pathway